One subsystem of EMBL GEMs Bacillus indicus DSM 16189, a genome-scale metabolic model of Bacillus indicus DSM 16189: 5 reactions and 2 genes.
The model file names no subsystems; reactions are grouped by the subsystem or pathway that their identifiers have in BiGG, VMH, KEGG or MetaCyc, so a group may be only a fragment of its pathway.

- 4-Hydroxybenzoate + H+ + NADPH + O2 => H2O + NADP+ + 3,4-Dihydroxybenzoate in the cytosol. 4 hydroxybenzoate NADPHoxygen oxidoreductase  3 hydroxylating (EC 1.14.13.33), no gene assigned.
- O2 + 3,4-Dihydroxybenzoate => 2 H+ + Cis,cis-Butadiene-1,2,4-tricarboxylate in the cytosol. Protocatechuate 3 4 dioxygenase (EC 1.13.11.3), no gene assigned.
- H+ + Cis,cis-Butadiene-1,2,4-tricarboxylate => 4-Carboxymuconolactone in the cytosol. MUCCY kt (EC 5.5.1.2), no gene assigned.
- H2O + 5-Oxo-4,5-dihydrofuran-2-acetate => H+ + 3-Oxoadipate in the cytosol. 3-oxoadipate enol-lactone hydrolase (EC 3.1.1.24), encoded by WP_029565964.1 or WP_029567135.1.
- Succinyl-CoA + 3-Oxoadipate => 3-Oxoadipyl-CoA + Succinate in the cytosol. 3-oxoadipate CoA-transferase (EC 2.8.3.6), no gene assigned.

Genes: WP_029565964.1, WP_029567135.1

Subsystem: Aromatic Compounds Degradation, B Ketoadipate pathway